One subsystem of AGORA2 Enterococcus faecalis ERV103, a genome-scale metabolic model of Enterococcus faecalis ERV103, version 2.01: 67 reactions and 50 genes.

- dTDP-4-amino-4,6-dideoxy-D-galactose <-> dTDP-3-oxo-4,6-dideoxy-D-glucose + Ammonium in the cytosol. dTDP-4-amino-4,6-dideoxy-D-glucose ammonia-lyase(dTDP-3-oxo-4,6-dideoxy-D-glucose-forming), encoded by WP_002358614.1 or HMPREF1328_RS09760.
- CMP + 2 H+ + Plasmenylethanolamine <-> 1-Alkenyl-2-acylglycerol + CDP-ethanolamine(1-) in the cytosol. R07384, encoded by HMPREF1328_RS18565 or WP_002368238.1. MetaNetX MNXR17268.
- N-Acetyl-beta-D-mannosaminyl-1,4-N-acetyl-D- glucosaminyldiphosphoundecaprenol + 45 CDPglycerol <-> 45 CMP + 45 H+ + Prenol-45n teichoic acid in the cytosol. CDP-glycerol polyglycerophosphate glycerophosphotransferase, encoded by HMPREF1328_RS15455 and HMPREF1328_RS04390. MetaNetX MNXR28650.
- 45 D-alanine + 45 ATP + Prenol-45n teichoic acid -> 45 AMP + 45 H2O + 45 Diphosphate + Prenol-45n teichoic acid-alanine substituted in the cytosol. D-alanine-polyphosphoribitol ligase, encoded by (WP_002382501.1 or HMPREF1328_RS09445) and HMPREF1328_RS09440 and HMPREF1328_RS09450 and HMPREF1328_RS09435. MetaNetX MNXR28649.
- Peptidoglycan polymer (n-1 subunits) + Prenol-45n teichoic acid-alanine substituted <-> glycerol teichoic acid (n=45), linked, D-ala substituted + Undecaprenyl phosphate in the cytosol. Teichoic acid D-alanine substituted export, encoded by (HMPREF1328_RS04425 or HMPREF1328_RS14330) and (HMPREF1328_RS14335 or HMPREF1328_RS04420). MetaNetX MNXR28654.
- UDP-N-acetyl-alpha-D-glucosamine(2-) + Undecaprenyl phosphate -> UMP + Undecaprenyl diphospho N-acetyl-glucosamine in the cytosol. UDP-N-acetylglucosamine:undecaprenylphosphate N-acetylglucosamine -1-phosphate transferase (EC 2.7.8.33), encoded by HMPREF1328_RS14270. MetaNetX MNXR81467.
- H2O + 30 UDP-N-acetyl-D-galactosamine(2-) + 30 UDPglucose <-> minor teichoic acid (acetylgalactosamine glucose phosphate, n=30) + 30 UDP + 30 UMP in the cytosol. Minor teichoic acid synthesis (n=30), no gene assigned. MetaNetX MNXR84311.
- UDP-N-acetylmuramoyl-L-alanyl-gamma-D-glutamyl-L-lysyl-D-alanyl-D-alanine + Undecaprenyl phosphate -> Undecaprenyl-diphospho-N-acetylmuramoyl-L-alanyl-gamma-D-glutamyl-L-lysyl-D-alanyl-D-alanine + UMP in the cytosol. phospho-N-acetylmuramoyl-pentapeptide-transferase (gamma-glutamate) (EC 2.7.8.13), encoded by WP_002368238.1 or HMPREF1328_RS18565. MetaNetX MNXR55822.
- Undecaprenyl-diphospho-N-acetylmuramoyl-L-alanyl-gamma-D-glutamyl-L-lysyl-D-alanyl-D-alanine + UDP-N-acetyl-alpha-D-glucosamine(2-) -> H+ + Undecaprenyl-diphospho-N-acetylmuramoyl-(N-acetylglucosamine)-L-alanyl-gamma-D-glutamyl-L-lysyl-D-alanyl-D-alanine + UDP in the cytosol. UDP-N-acetylglucosamine-N-acetylmuramyl-(pentapeptide)pyrophosphoryl-undecaprenol N-acetylglucosamine transferase (EC 2.4.1.227), encoded by WP_002355896.1 or HMPREF1328_RS18555. MetaNetX MNXR55984.
- ATP + Ammonium + Undecaprenyl-diphospho-N-acetylmuramoyl-(N-acetylglucosamine)-L-alanyl-gamma-D-glutamyl-L-lysyl-D-alanyl-D-alanine -> ADP + H+ + phosphate + Undecaprenyl-diphospho-N-acetylmuramoyl-(N-acetylglucosamine)-L-alanyl-D-isoglutaminyl-L-lysyl-D-alanyl-D-alanine in the cytosol. glutamine synthetase (uaaGgla) (EC 6.3.1.2), encoded by HMPREF1328_RS14455. MetaNetX MNXR83020.
- Undecaprenyl phosphate + UDP-N-acetylmuramoyl-L-alanyl-D-glutamyl-meso-2,6-diaminopimeloyl-D-alanyl-D-alanine -> Undecaprenyl-diphospho-N-acetylmuramoyl-L-alanyl-D-glutamyl-meso-2,6-diaminopimeloyl-D-alanyl-D-alanine + UMP in the cytosol. phospho-N-acetylmuramoyl-pentapeptide-transferase (meso-2,6-diaminopimelate) (EC 2.7.8.13), encoded by HMPREF1328_RS18565 or WP_002368238.1. MetaNetX MNXR4101.
- UDP-N-acetyl-alpha-D-glucosamine(2-) + Undecaprenyl-diphospho-N-acetylmuramoyl-L-alanyl-D-glutamyl-meso-2,6-diaminopimeloyl-D-alanyl-D-alanine -> H+ + Undecaprenyl-diphospho-N-acetylmuramoyl-(N-acetylglucosamine)-L-ala-D-glu-meso-2,6-diaminopimeloyl-D-ala-D-ala + UDP in the cytosol. UDP-N-acetylglucosamine-N-acetylmuramyl-(pentapeptide)pyrophosphoryl-undecaprenol N-acetylglucosamine transferase (EC 2.4.1.227), encoded by HMPREF1328_RS18555 or WP_002355896.1. MetaNetX MNXR55985.
- ATP + Ammonium + Undecaprenyl-diphospho-N-acetylmuramoyl-(N-acetylglucosamine)-L-ala-D-glu-meso-2,6-diaminopimeloyl-D-ala-D-ala -> ADP + H+ + phosphate + Undecaprenyl-diphospho-N-acetylmuramoyl-(N-acetylglucosamine)-L-alanyl-D-glutaminyl-meso-2,6-diaminopimeloyl-D-alanyl-D-alanine in the cytosol. glutamine synthetase (uaagmda) (EC 6.3.1.2), encoded by HMPREF1328_RS14455. MetaNetX MNXR83021.
- Peptidoglycan polymer (n-1 subunits) + H+ + Undecaprenyl-diphospho-N-acetylmuramoyl-(N-acetylglucosamine)-L-ala-D-glu-meso-2,6-diaminopimeloyl-D-ala-D-ala -> Peptidoglycan polymer (n subunits) + CO2 + Undecaprenyl diphosphate in the cytosol. Peptidoglycan subunit synthesis, encoded by HMPREF1328_RS08925 or HMPREF1328_RS15340 or HMPREF1328_RS06500. MetaNetX MNXR67415.
- H2O + Undecaprenyl diphosphate -> H+ + phosphate + Undecaprenyl phosphate in the cytosol. undecaprenyl-diphosphatase (EC 3.6.1.27), encoded by HMPREF1328_RS04660 or WP_010715376.1 or HMPREF1328_RS08710 or WP_000242080.1. MetaNetX MNXR55989.
- Peptidoglycan polymer (n-1 subunits) + Prenol-45n teichoic acid-glucose substituted <-> glycerol teichoic acid (n=45), linked, glucose substituted + Undecaprenyl phosphate in the cytosol. Teichoic acid glucose substituted export, encoded by (HMPREF1328_RS04425 or HMPREF1328_RS14330) and (HMPREF1328_RS04420 or HMPREF1328_RS14335). MetaNetX MNXR28653.
- Peptidoglycan polymer (n-1 subunits) + Prenol-45n teichoic acid <-> glycerol teichoic acid (n=45), linked, unsubstituted + Undecaprenyl phosphate in the cytosol. Teichoic acid unsubstituted export, encoded by (HMPREF1328_RS14330 or HMPREF1328_RS04425) and (HMPREF1328_RS04420 or HMPREF1328_RS14335). MetaNetX MNXR28652.
- Prenol-45n teichoic acid + 45 UDPglucose <-> 45 H+ + Prenol-45n teichoic acid-glucose substituted + 45 UDP in the cytosol. Polyglycerol-phosphate alpha-glucosyltransferase, no gene assigned. MetaNetX MNXR80491.
- Ethanolamine -> Acetaldehyde + Ammonium in the cytosol. Ethanolamine ammonia-lyase (EC 4.3.1.7), encoded by HMPREF1328_RS07025 or (WP_002363986.1 or HMPREF1328_RS07030) or (HMPREF1328_RS05010 or WP_002359782.1). Rhea 15316; KEGG R00749; MetaNetX MNXR97968.
- Acetyl-CoA + D-Glucosamine 1-phosphate -> N-Acetyl-D-glucosamine 1-phosphate + CoA + H+ in the cytosol. glucosamine-1-phosphate N-acetyltransferase (EC 2.3.1.157), encoded by 1134785.3.2553_5_4.peg. MetaNetX MNXR2417.
- ATP + Ammonium + Undecaprenyl-diphospho-N-acetylmuramoyl-(N-acetylglucosamine)-L-alanyl-D-glutamyl-L-lysyl-D-alanyl-D-alanine -> ADP + H+ + phosphate + Undecaprenyl-diphospho-N-acetylmuramoyl-(N-acetylglucosamine)-L-alanyl-D-glutaminyl-L-lysyl-D-alanyl-D-alanine in the cytosol. glutamine synthetase (uaaAgld) (EC 6.3.1.2), encoded by HMPREF1328_RS14455. MetaNetX MNXR83019.
- Glycerol 3-phosphate + fa6coa,Iso-C16:0 CoA Isohexadecanoyl-CoA <-> 1-hexadecanoyl-sn-glycerol 3-phosphate + CoA in the cytosol. Hexadecanoyl(palmitoyl)-glycerol-3-phosphate O-acyltransferase, encoded by WP_002382346.1 or (HMPREF1328_RS10180 and HMPREF1328_RS06970). MetaNetX MNXR80496.
- 1,2-Diisoheptadecanoyl-sn-glycerol + UDPglucose <-> H+ + Monoglucosyl-1,2 diisoheptadecanoylglycerol + UDP in the cytosol. isoheptadecanoyl-UDP-glucosyltransferase (monoglucosyl), no gene assigned. MetaNetX MNXR80528.
- Monoglucosyl-1,2 diisoheptadecanoylglycerol + UDPglucose <-> Diglucosyl-1,2 diisoheptadecanoylglycerol + H+ + UDP in the cytosol. isoheptadecanoyl-UDP-glucosyltransferase (diglucosyl), no gene assigned. MetaNetX MNXR80519.
- 24 CDPglycerol + Diglucosyl-1,2 diisoheptadecanoylglycerol <-> 24 CMP + 24 H+ + Isoheptadecanoyllipoteichoic acid (n=24), linked, unsubstituted in the cytosol. isoheptadecanoyl-lipoteichoic acid synthesis (n=24), linked, unsubstituted (EC 2.7.8.12), encoded by HMPREF1328_RS04390. MetaNetX MNXR28749.
- Isoheptadecanoyllipoteichoic acid (n=24), linked, unsubstituted + 24 UDPglucose <-> 24 H+ + Isoheptadecanoyllipoteichoic acid (n=24), linked, glucose substituted + 24 UDP in the cytosol. Isoheptadecanoyl-lipoteichoic acid synthesis n=24 linked glucose substituted, no gene assigned. MetaNetX MNXR80537.
- 24 D-alanine + 24 ATP + Isoheptadecanoyllipoteichoic acid (n=24), linked, unsubstituted -> 24 AMP + 24 H2O + Isoheptadecanoyllipoteichoic acid (n=24), linked, D-alanine substituted + 24 Diphosphate in the cytosol. Isoheptadecanoyl-lipoteichoic acid synthesis n=24 unlinked D-alanine substituted, encoded by HMPREF1328_RS09450. MetaNetX MNXR28776.
- Isoheptadecanoyllipoteichoic acid (n=24), linked, unsubstituted + 24 UDP-N-acetyl-alpha-D-glucosamine(2-) <-> 24 H+ + Isoheptadecanoyllipoteichoic acid (n=24), linked, N-acetyl-D-glucosamine + 24 UDP in the cytosol. isoheptadecanoyl-lipoteichoic acid synthesis (n=24), linked, N-acetylglucosamine substituted (EC 2.7.8.-), encoded by HMPREF1328_RS14270. MetaNetX MNXR67457.
- D-Glucosamine 1-phosphate <-> D-Glucosamine 6-phosphate in the cytosol. phosphoglucosamine mutase (EC 5.4.2.10), encoded by 1134785.3.1041_3.peg or 1134785.3.212_3.peg or 1134785.3.2137_3.peg. MetaNetX MNXR4183.
- Glycerol 3-phosphate + Stearoyl-CoA (n-C18:0CoA) -> 1-octadecanoyl-sn-glycerol 3-phosphate + CoA in the cytosol. Stearoyl-glycerol-3-phosphate O-acyltransferase, encoded by WP_002382346.1 or (HMPREF1328_RS06970 and HMPREF1328_RS10180). MetaNetX MNXR92341.
- 1,2-Diacyl-sn-glycerol (dioctadecanoyl, n-C18:0) + UDPglucose -> H+ + Monoglucosyl-1,2 distearoylglycerol + UDP in the cytosol. Stearoyl-UDP-glucosyltransferase monoglucosyl, no gene assigned. MetaNetX MNXR94335.
- Monoglucosyl-1,2 distearoylglycerol + UDPglucose -> Diglucosyl-1,2 distearoylglycerol + H+ + UDP in the cytosol. Stearoyl-UDP-glucosyltransferase diglucosyl, no gene assigned. MetaNetX MNXR80518.
- 24 CDPglycerol + Diglucosyl-1,2 distearoylglycerol <-> 24 CMP + 24 H+ + Stearoyllipoteichoic acid (n=24), linked, unsubstituted in the cytosol. stearoyl-lipoteichoic acid synthesis (n=24), linked, unsubstituted (EC 2.7.8.12), encoded by HMPREF1328_RS04390. MetaNetX MNXR28748.
- Stearoyllipoteichoic acid (n=24), linked, unsubstituted + 24 UDPglucose <-> 24 H+ + Stearoyllipoteichoic acid (n=24), linked, glucose substituted + 24 UDP in the cytosol. Stearoyl-lipoteichoic acsd synthesis n=24 linked glucose substituted, no gene assigned. MetaNetX MNXR80536.
- 24 D-alanine + 24 ATP + Stearoyllipoteichoic acid (n=24), linked, unsubstituted -> 24 AMP + 24 H2O + 24 Diphosphate + Stearoyllipoteichoic acid (n=24), linked, D-alanine substituted in the cytosol. Stearoyl-lipoteichoic acid synthesis n=24 unlinked D-alanine substituted, encoded by HMPREF1328_RS09450. MetaNetX MNXR28775.
- Stearoyllipoteichoic acid (n=24), linked, unsubstituted + 24 UDP-N-acetyl-alpha-D-glucosamine(2-) <-> 24 H+ + Stearoyllipoteichoic acid (n=24), linked, N-acetyl-D-glucosamine + 24 UDP in the cytosol. stearoyl-lipoteichoic acid synthesis (n=24), linked, N-acetylglucosamine substituted (EC 2.7.8.-), encoded by HMPREF1328_RS14270. MetaNetX MNXR67456.
- Glycerol 3-phosphate + Tetradecanoyl-CoA (n-C14:0CoA) <-> 1-tetradecanoyl-sn-glycerol 3-phosphate + CoA in the cytosol. Tetradecanoyl-CoA(myristoyl)-glycerol-3-phosphate O-acyltransferase, encoded by WP_002382346.1 or (HMPREF1328_RS06970 and HMPREF1328_RS10180). MetaNetX MNXR28660.
- dTDP-4-dehydro-6-deoxy-alpha-D-glucose(2-) -> dTDP-4-dehydro-6-deoxy-L-mannose(2-) in the cytosol. DTDP-4-Dehydrorhamnose 3, 5-Epimerase (EC 5.1.3.13), encoded by WP_002356893.1 or HMPREF1328_RS14295. MetaNetX MNXR74752.
- 24 CDPglycerol + Diglucosyl-1,2 dimyristoylglycerol <-> 24 CMP + 24 H+ + Myristoyllipoteichoic acid (n=24), linked, unsubstituted in the cytosol. myristoyl-lipoteichoic acid synthesis (n=24), linked, unsubstituted (EC 2.7.8.12), encoded by HMPREF1328_RS04390. MetaNetX MNXR28747.
- 24 D-alanine + 24 ATP + Myristoyllipoteichoic acid (n=24), linked, unsubstituted -> 24 AMP + 24 H2O + Myristoyllipoteichoic acid (n=24), linked, D-alanine substituted + 24 Diphosphate in the cytosol. Myristoyl-lipoteichoic acid synthesis n=24 unlinked D-alanine substituted, encoded by HMPREF1328_RS09450. MetaNetX MNXR94336.
- Myristoyllipoteichoic acid (n=24), linked, unsubstituted + 24 UDP-N-acetyl-alpha-D-glucosamine(2-) <-> 24 H+ + Myristoyllipoteichoic acid (n=24), linked, N-acetyl-D-glucosamine + 24 UDP in the cytosol. myristoyl-lipoteichoic acid synthesis (n=24), linked, N-acetylglucosamine substituted (EC 2.7.8.-), encoded by HMPREF1328_RS14270. MetaNetX MNXR67455.
- 24 CDPglycerol + Diglucosyl-1,2 dipalmitoylglycerol <-> 24 CMP + 24 H+ + Palmitoyllipoteichoic acid (n=24), linked, unsubstituted in the cytosol. palmitoyl-lipoteichoic acid synthesis (n=24), linked, unsubstituted (EC 2.7.8.12), encoded by HMPREF1328_RS04390. MetaNetX MNXR28746.
- 24 D-alanine + 24 ATP + Palmitoyllipoteichoic acid (n=24), linked, unsubstituted -> 24 AMP + 24 H2O + Palmitoyllipoteichoic acid (n=24), linked, D-alanine substituted + 24 Diphosphate in the cytosol. Palmitoyl-lipoteichoic acid synthesis n=24 unlinked D-alanine substituted, encoded by HMPREF1328_RS09450. MetaNetX MNXR28773.
- Palmitoyllipoteichoic acid (n=24), linked, unsubstituted + 24 UDP-N-acetyl-alpha-D-glucosamine(2-) <-> 24 H+ + Palmitoyllipoteichoic acid (n=24), linked, N-acetyl-D-glucosamine + 24 UDP in the cytosol. palmitoyl-lipoteichoic acid synthesis (n=24), linked, N-acetylglucosamine substituted (EC 2.7.8.-), encoded by HMPREF1328_RS14270. MetaNetX MNXR67454.
- 24 CDPglycerol + Diglucosyl-1,2 dianteisopentadecanoylglycerol <-> Anteisopentadecanoyllipoteichoic acid (n=24), linked, unsubstituted + 24 CMP + 24 H+ in the cytosol. anteisopentadecanoyl-lipoteichoic acid synthesis (n=24), linked, unsubstituted (EC 2.7.8.12), encoded by HMPREF1328_RS04390. MetaNetX MNXR28753.
- Anteisopentadecanoyllipoteichoic acid (n=24), linked, unsubstituted + 24 D-alanine + 24 ATP -> Anteisopentadecanoyllipoteichoic acid (n=24), linked, D-alanine substituted + 24 AMP + 24 H2O + 24 Diphosphate in the cytosol. Anteisopentadecanoyl-lipoteichoic acid synthesis n=24 unlinked D-alanine substituted, encoded by HMPREF1328_RS09450. MetaNetX MNXR80543.
- Anteisopentadecanoyllipoteichoic acid (n=24), linked, unsubstituted + 24 UDP-N-acetyl-alpha-D-glucosamine(2-) <-> Anteisopentadecanoyllipoteichoic acid (n=24), linked, N-acetyl-D-glucosamine + 24 H+ + 24 UDP in the cytosol. anteisopentadecanoyl-lipoteichoic acid synthesis (n=24), linked, N-acetylglucosamine substituted (EC 2.7.8.-), encoded by HMPREF1328_RS14270. MetaNetX MNXR67461.
- 24 CDPglycerol + Diglucosyl-1,2 dianteisoheptadecanoylglycerol <-> Anteisoheptadecanoyllipoteichoic acid (n=24), linked, unsubstituted + 24 CMP + 24 H+ in the cytosol. anteisoheptadecanoyl-lipoteichoic acid synthesis (n=24), linked, unsubstituted (EC 2.7.8.12), encoded by HMPREF1328_RS04390. MetaNetX MNXR28750.
- Anteisoheptadecanoyllipoteichoic acid (n=24), linked, unsubstituted + 24 UDPglucose <-> Anteisoheptadecanoyllipoteichoic acid (n=24), linked, glucose substituted + 24 H+ + 24 UDP in the cytosol. Anteisoheptadecanoyl-lipoteichoic acid synthesis n=24 linked glucose substituted, no gene assigned. MetaNetX MNXR80538.
- Anteisoheptadecanoyllipoteichoic acid (n=24), linked, unsubstituted + 24 D-alanine + 24 ATP -> Anteisoheptadecanoyllipoteichoic acid (n=24), linked, D-alanine substituted + 24 AMP + 24 H2O + 24 Diphosphate in the cytosol. Anteisoheptadecanoyl-lipoteichoic acid synthesis n=24 unlinked D-alanine substituted, encoded by HMPREF1328_RS09450. MetaNetX MNXR28777.
- Anteisoheptadecanoyllipoteichoic acid (n=24), linked, unsubstituted + 24 UDP-N-acetyl-alpha-D-glucosamine(2-) <-> Anteisoheptadecanoyllipoteichoic acid (n=24), linked, N-acetyl-D-glucosamine + 24 H+ + 24 UDP in the cytosol. anteisoheptadecanoyl-lipoteichoic acid synthesis (n=24), linked, N-acetylglucosamine substituted (EC 2.7.8.-), encoded by HMPREF1328_RS14270. MetaNetX MNXR67458.
- 24 CDPglycerol + Diglucosyl-1,2 diisotetradecanoylglycerol <-> 24 CMP + 24 H+ + Isotetradecanoyllipoteichoic acid (n=24), linked, unsubstituted in the cytosol. isotetradecanoyl-lipoteichoic acid synthesis (n=24), linked, unsubstituted (EC 2.7.8.12), encoded by HMPREF1328_RS04390. MetaNetX MNXR28751.
- 24 D-alanine + 24 ATP + Isotetradecanoyllipoteichoic acid (n=24), linked, unsubstituted -> 24 AMP + 24 H2O + Isotetradecanoyllipoteichoic acid (n=24), linked, D-alanine substituted + 24 Diphosphate in the cytosol. Isotetradecanoyl-lipoteichoic acid synthesis n=24 unlinked D-alanine substituted, encoded by HMPREF1328_RS09450. MetaNetX MNXR28778.
- Isotetradecanoyllipoteichoic acid (n=24), linked, unsubstituted + 24 UDP-N-acetyl-alpha-D-glucosamine(2-) <-> 24 H+ + Isotetradecanoyllipoteichoic acid (n=24), linked, N-acetyl-D-glucosamine + 24 UDP in the cytosol. isotetradecanoyl-lipoteichoic acid synthesis (n=24), linked, N-acetylglucosamine substituted (EC 2.7.8.-), encoded by HMPREF1328_RS14270. MetaNetX MNXR67459.
- 24 CDPglycerol + Diglucosyl-1,2 diisopentadecanoylglycerol <-> 24 CMP + 24 H+ + Isopentadecanoyllipoteichoic acid (n=24), linked, unsubstituted in the cytosol. isopentadecanoyl-lipoteichoic acid synthesis (n=24), linked, unsubstituted (EC 2.7.8.12), encoded by HMPREF1328_RS04390. MetaNetX MNXR28752.
- 24 D-alanine + 24 ATP + Isopentadecanoyllipoteichoic acid (n=24), linked, unsubstituted -> 24 AMP + 24 H2O + Isopentadecanoyllipoteichoic acid (n=24), linked, D-alanine substituted + 24 Diphosphate in the cytosol. Isopentadecanoyl-lipoteichoic acid synthesis n=24 unlinked D-alanine substituted, encoded by HMPREF1328_RS09450. MetaNetX MNXR28779.
- Isopentadecanoyllipoteichoic acid (n=24), linked, unsubstituted + 24 UDP-N-acetyl-alpha-D-glucosamine(2-) <-> 24 H+ + Isopentadecanoyllipoteichoic acid (n=24), linked, N-acetyl-D-glucosamine + 24 UDP in the cytosol. isopentadecanoyl-lipoteichoic acid synthesis (n=24), linked, N-acetylglucosamine substituted (EC 2.7.8.-), encoded by HMPREF1328_RS14270. MetaNetX MNXR67460.
- 24 CDPglycerol + Diglucosyl-1,2 diisohexadecanoylglycerol <-> 24 CMP + 24 H+ + Isohexadecanoyllipoteichoic acid (n=24), linked, unsubstituted in the cytosol. isohexadecanoyl-lipoteichoic acid synthesis (n=24), linked, unsubstituted (EC 2.7.8.12), encoded by HMPREF1328_RS04390. MetaNetX MNXR28754.
- 24 D-alanine + 24 ATP + Isohexadecanoyllipoteichoic acid (n=24), linked, unsubstituted -> 24 AMP + 24 H2O + Isohexadecanoyllipoteichoic acid (n=24), linked, D-alanine substituted + 24 Diphosphate in the cytosol. Isohexadecanoyl-lipoteichoic acid synthesis n=24 unlinked D-alanine substituted, encoded by HMPREF1328_RS09450. MetaNetX MNXR28781.
- Isohexadecanoyllipoteichoic acid (n=24), linked, unsubstituted + 24 UDP-N-acetyl-alpha-D-glucosamine(2-) <-> 24 H+ + Isohexadecanoyllipoteichoic acid (n=24), linked, N-acetyl-D-glucosamine + 24 UDP in the cytosol. isohexadecanoyl-lipoteichoic acid synthesis (n=24), linked, N-acetylglucosamine substituted (EC 2.7.8.-), encoded by HMPREF1328_RS14270. MetaNetX MNXR67462.
- H+ + NADPH + UDP-N-acetyl-3-O-(1-carboxyvinyl)-D-glucosamine -> NADP+ + UDP-N-acetylmuramate in the cytosol. UDP-N-acetylenolpyruvoylglucosamine reductase (EC 1.1.1.158), encoded by HMPREF1328_RS09510 or WP_002356404.1. MetaNetX MNXR55988.
- L-alanine + ATP + UDP-N-acetylmuramate -> ADP + H+ + phosphate + UDP-N-acetylmuramoyl-L-alanine in the cytosol. UDP-N-acetylmuramoyl-L-alanine synthetase (EC 6.3.2.8), encoded by HMPREF1328_RS15090. MetaNetX MNXR55986.
- ATP + D-Glutamate + UDP-N-acetylmuramoyl-L-alanine -> ADP + H+ + phosphate + UDP-N-acetylmuramoyl-L-alanyl-D-glutamate in the cytosol. UDP-N-acetylmuramoyl-L-alanyl-D-glutamate synthetase (EC 6.3.2.9), encoded by WP_002383405.1 or HMPREF1328_RS18560. MetaNetX MNXR5205.
- ATP + L-lysine + UDP-N-acetylmuramoyl-L-alanyl-D-glutamate <-> ADP + H+ + phosphate + UDP-N-acetylmuramoyl-L-alanyl-alpha-D-glutamyl-L-lysine in the cytosol. UDP-N-acetylmuramoyl-L-alanyl-D-glutamate:L-lysine ligase, encoded by WP_002382474.1 or HMPREF1328_RS13420.
- meso-2,6-Diaminoheptanedioate + ATP + UDP-N-acetylmuramoyl-L-alanyl-D-glutamate -> ADP + H+ + phosphate + UDP-N-acetylmuramoyl-L-alanyl-D-gamma-glutamyl-meso-2,6-diaminopimelate in the cytosol. UDP-N-acetylmuramoyl-L-alanyl-D-glutamyl-meso-2,6-diaminopimelate synthetase (EC 6.3.2.13), encoded by WP_002415877.1. MetaNetX MNXR5186.
- D-Alanyl-D-alanine + ATP + UDP-N-acetylmuramoyl-L-alanyl-D-gamma-glutamyl-meso-2,6-diaminopimelate -> ADP + H+ + phosphate + UDP-N-acetylmuramoyl-L-alanyl-D-glutamyl-meso-2,6-diaminopimeloyl-D-alanyl-D-alanine in the cytosol. UDP-N-acetylmuramoyl-L-alanyl-D-glutamyl-meso-2,6-diaminopimeloyl-D-alanyl-D-alanine synthetase (EC 6.3.2.15), encoded by WP_002355722.1. MetaNetX MNXR5251.
- Farnesyl diphosphate + 8 Isopentenyl diphosphate -> 8 Diphosphate + Undecaprenyl diphosphate in the cytosol. Undecaprenyl diphosphate synthase (EC 2.5.1.31), encoded by HMPREF1328_RS04380. MetaNetX MNXR55990.

Genes: HMPREF1328_RS14270, WP_002358614.1, HMPREF1328_RS09760, WP_002382501.1, HMPREF1328_RS09445, HMPREF1328_RS09440, HMPREF1328_RS09450, HMPREF1328_RS09435, WP_002382474.1, HMPREF1328_RS13420, HMPREF1328_RS18565, WP_002368238.1, HMPREF1328_RS15455, HMPREF1328_RS04390, HMPREF1328_RS07025, WP_002363986.1, HMPREF1328_RS07030, HMPREF1328_RS05010, WP_002359782.1, 1134785.3.2553_5_4.peg, HMPREF1328_RS14455, WP_002382346.1, HMPREF1328_RS10180, HMPREF1328_RS06970, HMPREF1328_RS08925, HMPREF1328_RS15340, HMPREF1328_RS06500, 1134785.3.1041_3.peg, 1134785.3.212_3.peg, 1134785.3.2137_3.peg, WP_002356893.1, HMPREF1328_RS14295, HMPREF1328_RS04425, HMPREF1328_RS14330, HMPREF1328_RS14335, HMPREF1328_RS04420, WP_002415877.1, WP_002355896.1, HMPREF1328_RS18555, WP_002383405.1, HMPREF1328_RS18560, HMPREF1328_RS15090, HMPREF1328_RS09510, WP_002356404.1, HMPREF1328_RS04660, WP_010715376.1, HMPREF1328_RS08710, WP_000242080.1, HMPREF1328_RS04380, WP_002355722.1

Subsystem: Cell wall biosynthesis